Pathway: Biosynthesis of secondary metabolites - Herminiimonas arsenicoxydans (part 2 of 2)
KEGG pathway har01110
Organism: Herminiimonas arsenicoxydans (Prokaryotes > Bacteria > Betaproteobacteria > Herminiimonas)
The steps and any description are KEGG's general ones. This genome's genes are matched to them by orthology.

Further reactions:
- D-Fructose 6-phosphate <=> D-Mannose 6-phosphate. D-Mannose 6-phosphate <=> D-Fructose 6-phosphate (R00772, EC 5.3.1.8). Catalysed by mannose-1-phosphate guanylyltransferase / mannose-6-phosphate isomerase: manC (HEAR0728).
- D-Mannose 6-phosphate <=> D-Mannose 1-phosphate (R01818, EC 5.4.2.8). Catalysed by phosphomannomutase / phosphoglucomutase: HEAR2721.
- D-Mannose 1-phosphate <=> GDP-mannose. GTP + D-Mannose 1-phosphate <=> Diphosphate + GDP-mannose (R00885, EC 2.7.7.13). Catalysed by mannose-1-phosphate guanylyltransferase: HEAR0727; mannose-1-phosphate guanylyltransferase / mannose-6-phosphate isomerase: manC.
- Uroporphyrinogen III <=> Precorrin 2. 2 S-Adenosyl-L-methionine + Uroporphyrinogen III <=> 2 S-Adenosyl-L-homocysteine + Precorrin 2 (R03194, EC 2.1.1.107). Catalysed by uroporphyrin-III C-methyltransferase: cobA1 (HEAR0437), cobA2 (HEAR2397); uroporphyrin-III C-methyltransferase: HEAR1009.
- Anthraniloyl-CoA <=> 2-Methylquinolin-4-ol. Anthraniloyl-CoA + 2 Malonyl-CoA <=> 2-Methylquinolin-4-ol + 3 CO2 + 3 CoA (R12049, EC 2.3.1.-). Catalysed by acyl carrier protein: acpP (HEAR2074), HEAR2863.
- Indoleglycerol phosphate <=> Indole. Indoleglycerol phosphate <=> Indole + D-Glyceraldehyde 3-phosphate (R02340, EC 4.2.1.20). Catalysed by tryptophan synthase alpha chain: trpA; tryptophan synthase beta chain: trpB.
- L-Methionine <=> S-Adenosyl-L-methionine. Orthophosphate + Diphosphate + S-Adenosyl-L-methionine <=> ATP + L-Methionine + H2O (R00177, EC 2.5.1.6). Catalysed by S-adenosylmethionine synthetase: metK (HEAR2952).
- L-Serine <=> O-Acetyl-L-serine. L-Serine + Acetyl-CoA <=> O-Acetyl-L-serine + CoA (R00586, EC 2.3.1.30). Catalysed by serine O-acetyltransferase: HEAR0722, cysE (HEAR1279).
- Prephenate <=> L-Arogenate. Oxaloacetate + L-Arogenate <=> L-Aspartate + Prephenate (R01731, EC 2.6.1.57). Catalysed by aromatic-amino-acid transaminase: aspC.
- L-Arogenate <=> L-Phenylalanine. L-Arogenate <=> L-Phenylalanine + H2O + CO2 (R00691, EC 4.2.1.51). Catalysed by chorismate mutase / prephenate dehydratase: pheA.
- L-Glutamate + L-Cysteine => gamma-L-Glutamyl-L-cysteine. ATP + L-Glutamate + L-Cysteine <=> ADP + Orthophosphate + gamma-L-Glutamyl-L-cysteine (R00894, EC 6.3.2.2). Catalysed by glutamate---cysteine ligase: gshA1 (HEAR0145), gshA2 (HEAR1064).
- L-Histidine => Hercynine. L-Histidine + 3 S-Adenosyl-L-methionine + H+ <=> Hercynine + 3 S-Adenosyl-L-homocysteine (R01169, EC 2.1.1.44). Catalysed by L-histidine Nalpha-methyltransferase: HEAR1060.
- trans,trans-Farnesyl diphosphate <=> di-trans,poly-cis-Undecaprenyl diphosphate. trans,trans-Farnesyl diphosphate + 8 Isopentenyl diphosphate <=> di-trans,poly-cis-Undecaprenyl diphosphate + 8 Diphosphate (R06447, EC 2.5.1.31). Catalysed by undecaprenyl diphosphate synthase: uppS (HEAR1339).
- trans,trans-Farnesyl diphosphate <=> all-trans-Octaprenyl diphosphate. trans,trans-Farnesyl diphosphate + 5 Isopentenyl diphosphate <=> all-trans-Octaprenyl diphosphate + 5 Diphosphate (R09248, EC 2.5.1.90). Catalysed by octaprenyl-diphosphate synthase: ispB (HEAR2788).
- S-Farnesyl protein <=> Protein C-terminal S-farnesyl-L-cysteine. S-Farnesyl protein + H2O <=> Protein C-terminal S-farnesyl-L-cysteine + Peptide (R09845, EC 3.4.24.84). Catalysed by STE24 endopeptidase: HEAR0875.
- Acyl-carrier protein + Malonyl-CoA <=> Malonyl-[acyl-carrier protein]. Malonyl-CoA + Acyl-carrier protein <=> CoA + Malonyl-[acyl-carrier protein] (R01626, EC 2.3.1.39). Catalysed by [acyl-carrier-protein] S-malonyltransferase: HEAR1475, fabD1 (HEAR2076).
- Acetyl-CoA <=> Malonyl-CoA. ATP + Acetyl-CoA + HCO3- <=> ADP + Orthophosphate + Malonyl-CoA (R00742, EC 6.4.1.2). Catalysed by acetyl-CoA carboxylase, biotin carboxylase subunit: accC (HEAR2763); acetyl-CoA carboxylase carboxyl transferase subunit alpha: accA (HEAR1288); acetyl-CoA carboxylase carboxyl transferase subunit beta: accD (HEAR1225); acetyl-CoA carboxylase biotin carboxyl carrier protein: accB (HEAR2762).
- Acetate <=> Acetyl-CoA. ATP + Acetate + CoA <=> AMP + Diphosphate + Acetyl-CoA (R00235, EC 6.2.1.1). Catalysed by acetyl-CoA synthetase: acsA (HEAR0921).
- Propanoyl-CoA + Acetyl-CoA <=> 2-Methylacetoacetyl-CoA. Propanoyl-CoA + Acetyl-CoA <=> CoA + 2-Methylacetoacetyl-CoA (R00927, EC 2.3.1.16). Catalysed by acetyl-CoA acyltransferase: fadA.
- Malonyl-CoA <=> Dodecanoyl-[acyl-carrier protein]. Malonyl-CoA + Acetyl-CoA <=> Dodecanoyl-[acyl-carrier protein] (R11671). Catalysed by 3-oxoacyl-[acyl-carrier protein] reductase: HEAR0567, fabG1 (HEAR2075), fabG2 (HEAR2870); enoyl-[acyl-carrier protein] reductase I: fabI (HEAR2327); [acyl-carrier-protein] S-malonyltransferase: HEAR1475, fabD1.
- Pyruvate <=> Phosphoenolpyruvate. ATP + Pyruvate + H2O <=> AMP + Phosphoenolpyruvate + Orthophosphate (R00199, EC 2.7.9.2). Catalysed by pyruvate, water dikinase: pps (HEAR1352).
- Pyruvate <=> Phosphoenolpyruvate. ATP + Pyruvate <=> ADP + Phosphoenolpyruvate (R00200, EC 2.7.1.40). Catalysed by pyruvate kinase: pyk (HEAR0336).
- Pyruvate <=> Acetyl-CoA. Pyruvate + CoA + NAD+ <=> Acetyl-CoA + CO2 + NADH + H+ (R00209, EC 1.2.1.104). Catalysed by pyruvate dehydrogenase E1 component: aceE (HEAR0746); dihydrolipoyl dehydrogenase: lpdA, odhL, HEAR3352; pyruvate dehydrogenase E2 component (dihydrolipoyllysine-residue acetyltransferase): pdhB (HEAR0747).
- 4-Coumarate <=> 4-Hydroxystyrene. 4-Coumarate <=> 4-Hydroxystyrene + CO2 (R02952, EC 4.1.1.102). Catalysed by flavin prenyltransferase: ubiX.
- L-Tyrosine <=> 3-(4-Hydroxyphenyl)pyruvate. L-Tyrosine + 2-Oxoglutarate <=> 3-(4-Hydroxyphenyl)pyruvate + L-Glutamate (R00734, EC 2.6.1.57, 2.6.1.9). Catalysed by histidinol-phosphate aminotransferase: hisC1, hisC2; aromatic-amino-acid transaminase: aspC.
- Dimethylallyl diphosphate <=> tRNA containing 6-isopentenyladenosine. Dimethylallyl diphosphate + tRNA adenine <=> Diphosphate + tRNA containing 6-isopentenyladenosine (R01122, EC 2.5.1.75). Catalysed by tRNA dimethylallyltransferase: miaA (HEAR0405).
- Dimethylallyl diphosphate <=> 1-Hydroxy-2-methyl-2-butenyl 4-diphosphate. Dimethylallyl diphosphate + 2 Oxidized ferredoxin + H2O <=> 1-Hydroxy-2-methyl-2-butenyl 4-diphosphate + 2 Reduced ferredoxin + 2 H+ (R08210, EC 1.17.7.4). Catalysed by 4-hydroxy-3-methylbut-2-en-1-yl diphosphate reductase: ispH.
- Menaquinone <=> Menaquinol. Menaquinone + H+ + NADH <=> Menaquinol + NAD+ (R02964, EC 1.6.5.2). Catalysed by NAD(P)H dehydrogenase (quinone): HEAR1205.
- Phylloquinol <=> Phylloquinone. Phylloquinone + NADH + H+ <=> Phylloquinol + NAD+ (R03816, EC 1.6.5.2). Catalysed by NAD(P)H dehydrogenase (quinone): HEAR1205.
- L-Valine <=> 3-Methyl-2-oxobutanoic acid. L-Valine + Pyruvate <=> 3-Methyl-2-oxobutanoic acid + L-Alanine (R01215, EC 2.6.1.66). Catalysed by alanine-synthesizing transaminase: HEAR2151.
- 2-Oxoglutarate <=> Succinyl-CoA. 2-Oxoglutarate + CoA + NAD+ <=> Succinyl-CoA + CO2 + NADH + H+ (R08549, EC 1.2.1.105). Catalysed by 2-oxoglutarate dehydrogenase E1 component: sucA (HEAR1772); dihydrolipoyl dehydrogenase: lpdA, odhL, HEAR3352; 2-oxoglutarate dehydrogenase E2 component (dihydrolipoamide succinyltransferase): sucB (HEAR1771).
- L-Glutamate <=> 2-Oxoglutarate. 2 L-Glutamate + NADP+ <=> L-Glutamine + 2-Oxoglutarate + NADPH + H+ (R00114, EC 1.4.1.13). Catalysed by glutamate synthase (NADPH) large chain: gltB (HEAR3082); glutamate synthase (NADPH) small chain: gltD (HEAR3081).
- L-Glutamate <=> L-Glutamyl 5-phosphate. ATP + L-Glutamate <=> ADP + L-Glutamyl 5-phosphate (R00239, EC 2.7.2.11). Catalysed by glutamate 5-kinase: proB (HEAR2784).
- L-Glutamate <=> N-Acetyl-L-glutamate. Acetyl-CoA + L-Glutamate <=> CoA + N-Acetyl-L-glutamate (R00259, EC 2.3.1.1). Catalysed by glutamate N-acetyltransferase / amino-acid N-acetyltransferase: argJ (HEAR2797); amino-acid N-acetyltransferase: argA (HEAR1078).
- N-Acetyl-L-glutamate <=> N-Acetyl-L-glutamate 5-phosphate. ATP + N-Acetyl-L-glutamate <=> ADP + N-Acetyl-L-glutamate 5-phosphate (R02649, EC 2.7.2.8). Catalysed by acetylglutamate kinase: argB (HEAR2988).
- L-Glutamate + L-Aspartate 4-semialdehyde <=> 2-Oxoglutarate + L-2,4-Diaminobutanoate (R06977, EC 2.6.1.76). Catalysed by diaminobutyrate-2-oxoglutarate transaminase: ectB (HEAR3379).
- Uroporphyrinogen I <=> Coproporphyrinogen I. Uroporphyrinogen I <=> Coproporphyrinogen I + 4 CO2 (R04972, EC 4.1.1.37). Catalysed by uroporphyrinogen decarboxylase: hemE.
- Heme <=> Heme O. Heme + H2O + trans,trans-Farnesyl diphosphate <=> Heme O + Diphosphate (R07411, EC 2.5.1.141). Catalysed by heme o synthase: HEAR2910.
- Heme O <=> Heme A. Heme O + H2O + 2 Acceptor <=> Heme A + 2 Reduced acceptor (R07412, EC 1.17.99.9). Catalysed by heme a synthase: HEAR2911.
- 3-Phospho-D-glycerate <=> 3-Phospho-D-glyceroyl phosphate. ATP + 3-Phospho-D-glycerate <=> ADP + 3-Phospho-D-glyceroyl phosphate (R01512, EC 2.7.2.3). Catalysed by phosphoglycerate kinase: pgk (HEAR2610).
- 3-Phospho-D-glycerate <=> 3-Phosphonooxypyruvate. 3-Phospho-D-glycerate + NAD+ <=> 3-Phosphonooxypyruvate + NADH + H+ (R01513, EC 1.1.1.95). Catalysed by D-3-phosphoglycerate dehydrogenase / 2-oxoglutarate reductase: HEAR3458.
- L-Serine <=> Pyruvate. L-Serine <=> Pyruvate + Ammonia (R00220, EC 4.3.1.19). Catalysed by threonine dehydratase: ilvA (HEAR2861).
- L-Serine <=> O-Phospho-L-serine. O-Phospho-L-serine + H2O <=> L-Serine + Orthophosphate (R00582, EC 3.1.3.3). Catalysed by phosphoserine phosphatase: serB (HEAR1915).
- O-Phospho-L-serine <=> 3-Phosphonooxypyruvate. O-Phospho-L-serine + 2-Oxoglutarate <=> 3-Phosphonooxypyruvate + L-Glutamate (R04173, EC 2.6.1.52). Catalysed by phosphoserine aminotransferase: serC (HEAR2580).
- L-Cystathionine <=> L-Homocysteine. L-Cystathionine + H2O <=> L-Homocysteine + Ammonia + Pyruvate (R01286, EC 4.4.1.13). Catalysed by cysteine-S-conjugate beta-lyase: HEAR1919.
- L-Homocysteine <=> L-Methionine. 5-Methyltetrahydrofolate + L-Homocysteine <=> Tetrahydrofolate + L-Methionine (R00946, EC 2.1.1.13). Catalysed by 5-methyltetrahydrofolate--homocysteine methyltransferase: metH (HEAR0124).
- 2-(2'-Methylthio)ethylmalic acid <=> 3-(2'-Methylthio)ethylmalic acid (R08620, EC 4.2.1.170). Catalysed by 3-isopropylmalate/(R)-2-methylmalate dehydratase large subunit: leuC2, leuC.
- 2-Oxo-5-methylthiopentanoic acid <=> Homomethionine. 2-Oxo-5-methylthiopentanoic acid + L-Amino acid <=> Homomethionine + 2-Oxo acid (R08622, EC 2.6.1.-). Catalysed by branched-chain amino acid aminotransferase: ilvE.
- L-Homocysteine <=> L-Methionine. 5-Methyltetrahydropteroyltri-L-glutamate + L-Homocysteine <=> Tetrahydropteroyltri-L-glutamate + L-Methionine (R04405, EC 2.1.1.14). Catalysed by 5-methyltetrahydropteroyltriglutamate--homocysteine methyltransferase: metE (HEAR2136).
- D-Glycerate <=> 2-Phospho-D-glycerate. D-Glycerate + ATP <=> 2-Phospho-D-glycerate + ADP (R08572, EC 2.7.1.165). Catalysed by glycerate 2-kinase: ttuD (HEAR0335).
- 2-Phospho-D-glycerate <=> Phosphoenolpyruvate. 2-Phospho-D-glycerate <=> Phosphoenolpyruvate + H2O (R00658, EC 4.2.1.11). Catalysed by enolase 1/2/3: eno (HEAR2188).
- 2-Phospho-D-glycerate <=> 3-Phospho-D-glycerate (R01518, EC 5.4.2.11). Catalysed by 2,3-bisphosphoglycerate-dependent phosphoglycerate mutase: gpmA1 (HEAR2975), gpmA2 (HEAR3261); 2,3-bisphosphoglycerate-dependent phosphoglycerate mutase: HEAR0251.
- Ammonia <=> L-Glutamine. L-Glutamine + H2O <=> L-Glutamate + Ammonia (R00256, EC 6.3.5.5). Catalysed by carbamoyl-phosphate synthase large subunit: carB; carbamoyl-phosphate synthase small subunit: carA.
- L-Proline <=> (S)-1-Pyrroline-5-carboxylate. L-Proline + NAD+ <=> (S)-1-Pyrroline-5-carboxylate + NADH + H+ (R01248, EC 1.5.1.2). Catalysed by pyrroline-5-carboxylate reductase: proC (HEAR0291).
- L-Proline <=> (S)-1-Pyrroline-5-carboxylate. L-Proline + NADP+ <=> (S)-1-Pyrroline-5-carboxylate + NADPH + H+ (R01251, EC 1.5.1.2). Catalysed by pyrroline-5-carboxylate reductase: proC.
- L-Proline <=> (S)-1-Pyrroline-5-carboxylate. L-Proline + Quinone <=> (S)-1-Pyrroline-5-carboxylate + Hydroquinone (R01253, EC 1.5.5.2). Catalysed by RHH-type transcriptional regulator, proline utilization regulon repressor / proline dehydrogenase / delta 1-pyrroline-5-carboxylate dehydrogenase: putA (HEAR2142).
- ATP + Glycerol <=> ADP + sn-Glycerol 3-phosphate (R00847, EC 2.7.1.30). Catalysed by glycerol kinase: glpK (HEAR0215).
- CDP-diacylglycerol <=> Phosphatidylserine. CDP-diacylglycerol + L-Serine <=> CMP + Phosphatidylserine (R01800, EC 2.7.8.8). Catalysed by CDP-diacylglycerol---serine O-phosphatidyltransferase: pssA (HEAR1241), HEAR2940.
- Phosphatidylserine <=> Phosphatidylethanolamine. Phosphatidylserine <=> Phosphatidylethanolamine + CO2 (R02055, EC 4.1.1.65). Catalysed by phosphatidylserine decarboxylase: psd (HEAR1445).
- Phosphatidate <=> CDP-diacylglycerol. CTP + Phosphatidate <=> Diphosphate + CDP-diacylglycerol (R01799, EC 2.7.7.41). Catalysed by phosphatidate cytidylyltransferase: HEAR1340.
- Phosphatidate <=> 1-Acyl-sn-glycerol 3-phosphate. Phosphatidate + CoA <=> 1-Acyl-sn-glycerol 3-phosphate + Acyl-CoA (R02241, EC 2.3.1.51). Catalysed by 1-acyl-sn-glycerol-3-phosphate acyltransferase: HEAR0373, HEAR2735.
- 1,2-Diacyl-sn-glycerol <=> Phosphatidate. ATP + 1,2-Diacyl-sn-glycerol <=> ADP + Phosphatidate (R02240, EC 2.7.1.107). Catalysed by diacylglycerol kinase (ATP): dgkA (HEAR0819).
- Phosphatidylcholine <=> (9Z,12Z,15Z)-Octadecatrienoic acid. Phosphatidylcholine + H2O <=> 2-Acyl-sn-glycero-3-phosphocholine + (9Z,12Z,15Z)-Octadecatrienoic acid (R07860, EC 3.1.1.32). Catalysed by cGAMP-activated phospholipase: HEAR2202.
- ADP <=> ATP. ATP + NDP <=> ADP + Nucleoside triphosphate (R00331, EC 2.7.4.6). Catalysed by nucleoside-diphosphate kinase: ndk (HEAR1260).
- L-Ornithine <=> L-Glutamate 5-semialdehyde. L-Ornithine + 2-Oxoglutarate <=> L-Glutamate 5-semialdehyde + L-Glutamate (R00667, EC 2.6.1.13). Catalysed by ornithine--oxo-acid transaminase: rocD (HEAR0122).
- L-Glutamate 5-semialdehyde <=> L-Glutamyl 5-phosphate. L-Glutamate 5-semialdehyde + Orthophosphate + NADP+ <=> L-Glutamyl 5-phosphate + NADPH + H+ (R03313, EC 1.2.1.41). Catalysed by glutamate-5-semialdehyde dehydrogenase: proA (HEAR2664).
- N-Acetyl-L-glutamate 5-semialdehyde <=> N-Acetyl-L-glutamate 5-phosphate. N-Acetyl-L-glutamate 5-semialdehyde + Orthophosphate + NADP+ <=> N-Acetyl-L-glutamate 5-phosphate + NADPH + H+ (R03443, EC 1.2.1.38). Catalysed by N-acetyl-gamma-glutamyl-phosphate reductase: argC1 (HEAR0242), argC2 (HEAR0657).
- S-Adenosylmethioninamine + Putrescine <=> Spermidine. S-Adenosylmethioninamine + Putrescine <=> 5'-Methylthioadenosine + Spermidine (R01920, EC 2.5.1.16). Catalysed by spermidine synthase: HEAR1704, HEAR2543.
- sn-Glycerol 3-phosphate <=> Glycerone phosphate. sn-Glycerol 3-phosphate + NAD+ <=> Glycerone phosphate + NADH + H+ (R00842, EC 1.1.1.94). Catalysed by glycerol-3-phosphate dehydrogenase (NAD(P)+): gpsA (HEAR2970).
- sn-Glycerol 3-phosphate <=> Glycerone phosphate. sn-Glycerol 3-phosphate + NADP+ <=> Glycerone phosphate + NADPH + H+ (R00844, EC 1.1.1.94). Catalysed by glycerol-3-phosphate dehydrogenase (NAD(P)+): gpsA.
- sn-Glycerol 3-phosphate <=> Glycerone phosphate. sn-Glycerol 3-phosphate + FAD <=> Glycerone phosphate + FADH2 (R00848, EC 1.1.5.3). Catalysed by glycerol-3-phosphate dehydrogenase: glpD (HEAR3388).
- sn-Glycerol 3-phosphate <=> 1-Acyl-sn-glycerol 3-phosphate. Acyl phosphate + sn-Glycerol 3-phosphate <=> 1-Acyl-sn-glycerol 3-phosphate + Orthophosphate (R12241, EC 2.3.1.275). Catalysed by acyl phosphate:glycerol-3-phosphate acyltransferase: conserved hypothetical protein (HEAR0424).
- D-Ribulose 5-phosphate <=> D-Xylulose 5-phosphate (R01529, EC 5.1.3.1). Catalysed by ribulose-phosphate 3-epimerase: rpe (HEAR0202).
- 2-Polyprenyl-6-methoxyphenol <=> 2-Polyprenyl-6-methoxy-1,4-benzoquinone. 2-Polyprenyl-6-methoxyphenol + Oxygen <=> 2-Polyprenyl-6-methoxy-1,4-benzoquinone + H2O (R08773, EC 1.14.13.-). Catalysed by 2-octaprenyl-6-methoxyphenol hydroxylase: ubiH.
- 2-Polyprenyl-6-methoxy-1,4-benzoquinone <=> 2-Polyprenyl-3-methyl-6-methoxy-1,4-benzoquinone. 2-Polyprenyl-6-methoxy-1,4-benzoquinone + S-Adenosyl-L-methionine <=> 2-Polyprenyl-3-methyl-6-methoxy-1,4-benzoquinone + S-Adenosyl-L-homocysteine (R08774). Catalysed by demethylmenaquinone methyltransferase / 2-methoxy-6-polyprenyl-1,4-benzoquinol methylase: ubiE.
- 2-Polyprenyl-3-methyl-6-methoxy-1,4-benzoquinone <=> 2-Polyprenyl-3-methyl-5-hydroxy-6-methoxy-1,4-benzoquinone. 2-Polyprenyl-3-methyl-6-methoxy-1,4-benzoquinone + Reduced acceptor + Oxygen <=> 2-Polyprenyl-3-methyl-5-hydroxy-6-methoxy-1,4-benzoquinone + Acceptor + H2O (R08775, EC 1.14.13.-). Catalysed by 3-demethoxyubiquinol 3-hydroxylase: HEAR0238.
- D-Fructose 1,6-bisphosphate <=> Glycerone phosphate + D-Glyceraldehyde 3-phosphate (R01068, EC 4.1.2.13). Catalysed by fructose-bisphosphate aldolase, class II: cbbA (HEAR2609).
- D-Glyceraldehyde 3-phosphate <=> Glycerone phosphate (R01015, EC 5.3.1.1). Catalysed by triosephosphate isomerase (TIM): tpiA (HEAR1828).
- D-Glyceraldehyde 3-phosphate <=> 3-Phospho-D-glyceroyl phosphate. D-Glyceraldehyde 3-phosphate + Orthophosphate + NAD+ <=> 3-Phospho-D-glyceroyl phosphate + NADH + H+ (R01061, EC 1.2.1.12). Catalysed by glyceraldehyde 3-phosphate dehydrogenase (phosphorylating): gap (HEAR0850).
- D-Glyceraldehyde 3-phosphate + D-Fructose 6-phosphate <=> D-Erythrose 4-phosphate + D-Xylulose 5-phosphate. D-Fructose 6-phosphate + D-Glyceraldehyde 3-phosphate <=> D-Erythrose 4-phosphate + D-Xylulose 5-phosphate (R01067, EC 2.2.1.1). Catalysed by transketolase: tkt (HEAR0848).
- D-Glyceraldehyde 3-phosphate + Sedoheptulose 7-phosphate <=> D-Xylulose 5-phosphate + D-Ribose 5-phosphate. Sedoheptulose 7-phosphate + D-Glyceraldehyde 3-phosphate <=> D-Ribose 5-phosphate + D-Xylulose 5-phosphate (R01641, EC 2.2.1.1). Catalysed by transketolase: tkt.
- D-Ribose 5-phosphate <=> 5-Phospho-alpha-D-ribose 1-diphosphate. ATP + D-Ribose 5-phosphate <=> AMP + 5-Phospho-alpha-D-ribose 1-diphosphate (R01049, EC 2.7.6.1). Catalysed by ribose-phosphate pyrophosphokinase: prs (HEAR2893).
- D-Ribose 5-phosphate <=> D-Ribulose 5-phosphate (R01056, EC 5.3.1.6). Catalysed by ribose 5-phosphate isomerase A: rpiA (HEAR1091).
- D-Glyceraldehyde 3-phosphate + Sedoheptulose 7-phosphate <=> D-Erythrose 4-phosphate + D-Fructose 6-phosphate. Sedoheptulose 7-phosphate + D-Glyceraldehyde 3-phosphate <=> D-Erythrose 4-phosphate + D-Fructose 6-phosphate (R08575, EC 2.2.1.2). Catalysed by transaldolase: tal (HEAR1082).
- D-Fructose 6-phosphate <=> D-Fructose 1,6-bisphosphate. D-Fructose 1,6-bisphosphate + H2O <=> D-Fructose 6-phosphate + Orthophosphate (R00762, EC 3.1.3.11). Catalysed by fructose-1,6-bisphosphatase I: fbp1 (HEAR0572).
- L-2-Aminoadipate <=> 2-Oxoadipate. L-2-Aminoadipate + 2-Oxoglutarate <=> 2-Oxoadipate + L-Glutamate (R01939, EC 2.6.1.39). Catalysed by 2-aminoadipate transaminase: HEAR0787.
- 2-Oxoadipate <=> Glutaryl-CoA. 2-Oxoadipate + CoA + NAD+ <=> Glutaryl-CoA + CO2 + NADH + H+ (R01933, EC 1.2.1.-). Catalysed by dihydrolipoyl dehydrogenase: lpdA, odhL, HEAR3352; 2-oxoglutarate dehydrogenase E2 component (dihydrolipoamide succinyltransferase): sucB.
- Indole <=> L-Tryptophan. L-Serine + Indole <=> L-Tryptophan + H2O (R00674, EC 4.2.1.20). Catalysed by tryptophan synthase alpha chain: trpA; tryptophan synthase beta chain: trpB.
- meso-2,6-Diaminoheptanedioate <=> L-2-Amino-6-oxoheptanedioate. meso-2,6-Diaminoheptanedioate + NADP+ + H2O <=> L-2-Amino-6-oxoheptanedioate + Ammonia + NADPH + H+ (R02755, EC 1.4.1.16). Catalysed by diaminopimelate dehydrogenase: ddh (HEAR2481).
- L-Arginine <=> Agmatine. L-Arginine <=> Agmatine + CO2 (R00566, EC 4.1.1.19). Catalysed by arginine decarboxylase: HEAR1054.
- Prephenate <=> 3-(4-Hydroxyphenyl)pyruvate. Prephenate + NAD+ <=> 3-(4-Hydroxyphenyl)pyruvate + CO2 + NADH + H+ (R01728, EC 1.3.1.12). Catalysed by prephenate dehydrogenase: tyrA (HEAR2577).
- Isocitrate <=> 2-Oxoglutarate. Isocitrate + NAD+ <=> 2-Oxoglutarate + CO2 + NADH + H+ (R00709, EC 1.1.1.41). Catalysed by isocitrate dehydrogenase (NAD+): icd1 (HEAR3270).
- Isocitrate <=> Oxalosuccinate. Isocitrate + NADP+ <=> Oxalosuccinate + NADPH + H+ (R01899, EC 1.1.1.42). Catalysed by isocitrate dehydrogenase: icd2 (HEAR3467).
- Oxalosuccinate <=> 2-Oxoglutarate. Oxalosuccinate <=> 2-Oxoglutarate + CO2 (R00268, EC 1.1.1.42). Catalysed by isocitrate dehydrogenase: icd2.
- (S)-Malate <=> Fumarate. (S)-Malate <=> Fumarate + H2O (R01082, EC 4.2.1.2). Catalysed by fumarate hydratase, class I: HEAR0919; fumarate hydratase, class II: fumC (HEAR2526).
- D-Glucose 1-phosphate <=> alpha-D-Glucose 6-phosphate (R00959, EC 5.4.2.2). Catalysed by phosphomannomutase / phosphoglucomutase: HEAR2721.
- alpha-D-Glucose 6-phosphate <=> beta-D-Glucose 6-phosphate (R02739, EC 5.3.1.9). Catalysed by glucose-6-phosphate isomerase: pgi (HEAR1085).
- beta-D-Glucose 6-phosphate <=> D-Glucono-1,5-lactone 6-phosphate. beta-D-Glucose 6-phosphate + NADP+ <=> D-Glucono-1,5-lactone 6-phosphate + NADPH + H+ (R02736, EC 1.1.1.363, 1.1.1.49). Catalysed by glucose-6-phosphate 1-dehydrogenase: zwf (HEAR1084).
- beta-D-Glucose 6-phosphate <=> D-Glucono-1,5-lactone 6-phosphate. beta-D-Glucose 6-phosphate + NAD+ <=> D-Glucono-1,5-lactone 6-phosphate + NADH + H+ (R10907, EC 1.1.1.363). Catalysed by glucose-6-phosphate 1-dehydrogenase: zwf.
- alpha-D-Glucose 6-phosphate <=> beta-D-Fructose 6-phosphate (R02740, EC 5.3.1.9). Catalysed by glucose-6-phosphate isomerase: pgi.
- alpha-D-Glucose 6-phosphate <=> D-Fructose 6-phosphate (R13199, EC 5.3.1.9). Catalysed by glucose-6-phosphate isomerase: pgi.
- D-Glucose 1-phosphate <=> D-Glucose 6-phosphate (R08639, EC 5.4.2.2). Catalysed by phosphomannomutase / phosphoglucomutase: HEAR2721.
- D-Glucose <=> D-Glucono-1,5-lactone. D-Glucose + Quinone <=> D-Glucono-1,5-lactone + Hydroquinone (R00305, EC 1.1.5.9). Catalysed by glucose dehydrogenase: HEAR2557.
- D-Glucose 6-phosphate <=> D-Fructose 6-phosphate (R00771, EC 5.3.1.9). Catalysed by glucose-6-phosphate isomerase: pgi.
- 1D-myo-Inositol 3-phosphate <=> myo-Inositol. 1D-myo-Inositol 3-phosphate + H2O <=> myo-Inositol + Orthophosphate (R01187, EC 3.1.3.25). Catalysed by myo-inositol-1(or 4)-monophosphatase: suhB (HEAR2165).
- L-Homoserine <=> O-Succinyl-L-homoserine. Succinyl-CoA + L-Homoserine <=> CoA + O-Succinyl-L-homoserine (R01777, EC 2.3.1.46). Catalysed by homoserine O-acetyltransferase/O-succinyltransferase: metX (HEAR0152).
- Succinate <=> Succinyl-CoA. ATP + Succinate + CoA <=> ADP + Orthophosphate + Succinyl-CoA (R00405, EC 6.2.1.5). Catalysed by succinyl-CoA synthetase alpha subunit: sucD (HEAR0344); succinyl-CoA synthetase beta subunit: sucC (HEAR0343).
- Succinate <=> Fumarate. Quinone + Succinate <=> Hydroquinone + Fumarate (R02164, EC 1.3.5.1). Catalysed by succinate dehydrogenase flavoprotein subunit: sdhA (HEAR1776); succinate dehydrogenase iron-sulfur subunit: sdhB (HEAR1775); succinate dehydrogenase cytochrome b subunit: sdhC (HEAR1778); succinate dehydrogenase membrane anchor subunit: sdhD (HEAR1777); succinate dehydrogenase flavoprotein subunit: HEAR3333; succinate dehydrogenase iron-sulfur subunit: HEAR3327; succinate dehydrogenase subunit C: HEAR3328; succinate dehydrogenase subunit D: HEAR3329.
- L-Threonine <=> 2-Oxobutanoate. L-Threonine <=> 2-Oxobutanoate + Ammonia (R00996, EC 4.3.1.19). Catalysed by threonine dehydratase: ilvA.
- Penicillin <=> Penicilloic acid. Penicillin + H2O <=> Penicilloic acid (R06363, EC 3.5.2.6). Catalysed by beta-lactamase class A: blaA (HEAR0606).
- Fe-coproporphyrin III <=> Coproporphyrin III. Fe-coproporphyrin III + 2 H+ <=> Coproporphyrin III + Fe2+ (R11329, EC 4.99.1.9). Catalysed by protoporphyrin/coproporphyrin ferrochelatase: hemH.
- Aminofructose 6-phosphate <=> Iminoerythrose 4-phosphate. Aminofructose 6-phosphate + D-Ribose 5-phosphate <=> Iminoerythrose 4-phosphate + Sedoheptulose 7-phosphate (R06590, EC 2.2.1.1). Catalysed by transketolase: tkt.
- AMP <=> ADP. ATP + AMP <=> 2 ADP (R00127, EC 2.7.4.3). Catalysed by adenylate kinase: adk (HEAR2487).
- IMP <=> 1-(5'-Phosphoribosyl)-5-formamido-4-imidazolecarboxamide. IMP + H2O <=> 1-(5'-Phosphoribosyl)-5-formamido-4-imidazolecarboxamide (R01127, EC 3.5.4.10). Catalysed by phosphoribosylaminoimidazolecarboxamide formyltransferase / IMP cyclohydrolase: purH (HEAR0255).
- IMP <=> Xanthosine 5'-phosphate. IMP + NAD+ + H2O <=> Xanthosine 5'-phosphate + NADH + H+ (R01130, EC 1.1.1.205). Catalysed by IMP dehydrogenase: guaB (HEAR1359).
- Xanthosine 5'-phosphate <=> Xanthosine. Xanthosine 5'-phosphate + H2O <=> Xanthosine + Orthophosphate (R02719, EC 3.1.3.5). Catalysed by 5'-nucleotidase: HEAR0649, HEAR1476; 5'/3'-nucleotidase: surE (HEAR1254).
- Xanthosine <=> Xanthine. Xanthosine + Orthophosphate <=> Xanthine + alpha-D-Ribose 1-phosphate (R02297, EC 2.4.2.1). Catalysed by purine/pyrimidine-nucleoside phosphorylase: HEAR0870.
- L-Asparagine <=> L-Aspartate. L-Asparagine + H2O <=> L-Aspartate + Ammonia (R00485, EC 3.5.1.1). Catalysed by L-asparaginase: HEAR1103, HEAR3462.
- Sulfate <=> Adenylyl sulfate. ATP + Sulfate <=> Diphosphate + Adenylyl sulfate (R00529, EC 2.7.7.4). Catalysed by sulfate adenylyltransferase subunit 1: cysN (HEAR2396); sulfate adenylyltransferase subunit 2: cysD (HEAR2395).
- Ethanol <=> Acetaldehyde. Ethanol + NADP+ <=> Acetaldehyde + NADPH + H+ (R00746, EC 1.1.1.2). Catalysed by alcohol dehydrogenase (NADP+): HEAR1610.
- Ethanol <=> Acetaldehyde. Ethanol + NAD+ <=> Acetaldehyde + NADH + H+ (R00754, EC 1.1.1.1). Catalysed by S-(hydroxymethyl)glutathione dehydrogenase / alcohol dehydrogenase: HEAR1070, HEAR2039; alcohol dehydrogenase, propanol-preferring: HEAR2367.
- 5-Phosphoribosylamine <=> 5-Phospho-alpha-D-ribose 1-diphosphate. 5-Phosphoribosylamine + Diphosphate + L-Glutamate <=> L-Glutamine + 5-Phospho-alpha-D-ribose 1-diphosphate + H2O (R01072, EC 2.4.2.14). Catalysed by amidophosphoribosyltransferase: purF (HEAR1229).
- L-Leucine <=> 4-Methyl-2-oxopentanoate. L-Leucine + 2-Oxoglutarate <=> 4-Methyl-2-oxopentanoate + L-Glutamate (R01090, EC 2.6.1.42). Catalysed by branched-chain amino acid aminotransferase: ilvE.
- Apo-[acyl-carrier protein] <=> Acyl-carrier protein. CoA + Apo-[acyl-carrier protein] <=> Adenosine 3',5'-bisphosphate + Acyl-carrier protein (R01625, EC 2.7.8.7). Catalysed by holo-[acyl-carrier protein] synthase: acpS (HEAR2059).
- N-Acetylornithine <=> N-Acetyl-L-glutamate 5-semialdehyde. N-Acetylornithine + 2-Oxoglutarate <=> N-Acetyl-L-glutamate 5-semialdehyde + L-Glutamate (R02283, EC 2.6.1.11). Catalysed by acetylornithine/N-succinyldiaminopimelate aminotransferase: argD (HEAR0754).
- (S)-3-Hydroxybutanoyl-CoA <=> Crotonoyl-CoA. (S)-3-Hydroxybutanoyl-CoA <=> Crotonoyl-CoA + H2O (R03026, EC 4.2.1.17). Catalysed by enoyl-CoA hydratase: ech (HEAR0207).
- 5-Phosphoribosylamine <=> 5'-Phosphoribosylglycinamide. ATP + 5-Phosphoribosylamine + Glycine <=> ADP + Orthophosphate + 5'-Phosphoribosylglycinamide (R04144, EC 6.3.4.13). Catalysed by phosphoribosylamine---glycine ligase: purD (HEAR0560).
- 5'-Phosphoribosylglycinamide <=> 5'-Phosphoribosyl-N-formylglycinamide. 10-Formyltetrahydrofolate + 5'-Phosphoribosylglycinamide <=> Tetrahydrofolate + 5'-Phosphoribosyl-N-formylglycinamide (R04325, EC 2.1.2.2). Catalysed by phosphoribosylglycinamide formyltransferase 1: purN (HEAR2475).
- 5'-Phosphoribosyl-N-formylglycinamide <=> 2-(Formamido)-N1-(5'-phosphoribosyl)acetamidine. ATP + 5'-Phosphoribosyl-N-formylglycinamide + L-Glutamine + H2O <=> ADP + Orthophosphate + 2-(Formamido)-N1-(5'-phosphoribosyl)acetamidine + L-Glutamate (R04463, EC 6.3.5.3). Catalysed by phosphoribosylformylglycinamidine synthase: purL (HEAR1740).
- 2-(Formamido)-N1-(5'-phosphoribosyl)acetamidine <=> Aminoimidazole ribotide. ATP + 2-(Formamido)-N1-(5'-phosphoribosyl)acetamidine <=> ADP + Orthophosphate + Aminoimidazole ribotide (R04208, EC 6.3.3.1). Catalysed by phosphoribosylformylglycinamidine cyclo-ligase: purM (HEAR2634).
- Aminoimidazole ribotide <=> 5-Carboxyamino-1-(5-phospho-D-ribosyl)imidazole. ATP + Aminoimidazole ribotide + HCO3- <=> ADP + Orthophosphate + 5-Carboxyamino-1-(5-phospho-D-ribosyl)imidazole (R07404, EC 6.3.4.18). Catalysed by 5-(carboxyamino)imidazole ribonucleotide synthase: purK (HEAR2606).
- 5-Carboxyamino-1-(5-phospho-D-ribosyl)imidazole <=> 1-(5-Phospho-D-ribosyl)-5-amino-4-imidazolecarboxylate (R07405, EC 5.4.99.18). Catalysed by 5-(carboxyamino)imidazole ribonucleotide mutase: purE (HEAR2607).
- 1-(5-Phospho-D-ribosyl)-5-amino-4-imidazolecarboxylate <=> 1-(5'-Phosphoribosyl)-5-amino-4-(N-succinocarboxamide)-imidazole. ATP + 1-(5-Phospho-D-ribosyl)-5-amino-4-imidazolecarboxylate + L-Aspartate <=> ADP + Orthophosphate + 1-(5'-Phosphoribosyl)-5-amino-4-(N-succinocarboxamide)-imidazole (R04591, EC 6.3.2.6). Catalysed by phosphoribosylaminoimidazole-succinocarboxamide synthase: purC (HEAR2608).
- 1-(5'-Phosphoribosyl)-5-amino-4-(N-succinocarboxamide)-imidazole <=> 1-(5'-Phosphoribosyl)-5-amino-4-imidazolecarboxamide. 1-(5'-Phosphoribosyl)-5-amino-4-(N-succinocarboxamide)-imidazole <=> Fumarate + 1-(5'-Phosphoribosyl)-5-amino-4-imidazolecarboxamide (R04559, EC 4.3.2.2). Catalysed by adenylosuccinate lyase: purB (HEAR0312).
- 1-(5'-Phosphoribosyl)-5-amino-4-imidazolecarboxamide <=> 1-(5'-Phosphoribosyl)-5-formamido-4-imidazolecarboxamide. 10-Formyltetrahydrofolate + 1-(5'-Phosphoribosyl)-5-amino-4-imidazolecarboxamide <=> Tetrahydrofolate + 1-(5'-Phosphoribosyl)-5-formamido-4-imidazolecarboxamide (R04560, EC 2.1.2.3). Catalysed by phosphoribosylaminoimidazolecarboxamide formyltransferase / IMP cyclohydrolase: purH.
- 5'-Phosphoribosylglycinamide <=> 5'-Phosphoribosyl-N-formylglycinamide. Formate + ATP + 5'-Phosphoribosylglycinamide <=> ADP + Orthophosphate + 5'-Phosphoribosyl-N-formylglycinamide (R06974, EC 6.3.1.21). Catalysed by phosphoribosylglycinamide formyltransferase 2: purT (HEAR1388).
- (2S,3S)-3-Hydroxy-2-methylbutanoyl-CoA <=> 2-Methylbut-2-enoyl-CoA. (2S,3S)-3-Hydroxy-2-methylbutanoyl-CoA <=> 2-Methylbut-2-enoyl-CoA + H2O (R04204, EC 4.2.1.17). Catalysed by enoyl-CoA hydratase: ech.
- 2-Octaprenyl-6-methoxy-1,4-benzoquinone <=> 2-Octaprenyl-3-methyl-6-methoxy-1,4-benzoquinone. 2-Octaprenyl-6-methoxy-1,4-benzoquinone + S-Adenosyl-L-methionine <=> 2-Octaprenyl-3-methyl-6-methoxy-1,4-benzoquinone + S-Adenosyl-L-homocysteine (R04990). Catalysed by demethylmenaquinone methyltransferase / 2-methoxy-6-polyprenyl-1,4-benzoquinol methylase: ubiE.
- 2-Octaprenyl-3-methyl-5-hydroxy-6-methoxy-1,4-benzoquinone <=> Ubiquinone-8. 2-Octaprenyl-3-methyl-5-hydroxy-6-methoxy-1,4-benzoquinone + S-Adenosyl-L-methionine <=> Ubiquinone-8 + S-Adenosyl-L-homocysteine (R05614, EC 2.1.1.64). Catalysed by 2-polyprenyl-6-hydroxyphenyl methylase / 3-demethylubiquinone-9 3-methyltransferase: ubiG.
- UDP-glucose <=> D-Glucose 1-phosphate. UTP + D-Glucose 1-phosphate <=> Diphosphate + UDP-glucose (R00289, EC 2.7.7.9). Catalysed by UTP--glucose-1-phosphate uridylyltransferase: galU (HEAR1329); UTP---glucose-1-phosphate uridylyltransferase: HEAR0727.
- Prephytoene diphosphate <=> all-trans-Phytoene + Diphosphate (R07270, EC 2.5.1.32). Catalysed by 15-cis-phytoene synthase: HEAR1756.
- Enzyme N6-(dihydrolipoyl)lysine + NAD+ <=> Enzyme N6-(lipoyl)lysine + NADH + H+ (R07618, EC 1.8.1.4). Catalysed by dihydrolipoyl dehydrogenase: lpdA, odhL, HEAR3352.

Other genes on the map:
- plsX (HEAR2078): Fatty acid/phospholipid synthesis protein PlsX [K03621; EC 2.3.1.274]
- HEAR1676: Conserved hypothetical protein, putative lipid carrier protein [K24843]

Modules complete in this genome:
- Valine/isoleucine biosynthesis, pyruvate => valine / 2-oxobutanoate => isoleucine (M00019)
- Shikimate pathway, phosphoenolpyruvate + erythrose-4P => chorismate (M00022)
- Tryptophan biosynthesis, chorismate => tryptophan (M00023)
- Phenylalanine biosynthesis, chorismate => phenylpyruvate => phenylalanine (M00024)
- Riboflavin biosynthesis, plants and bacteria, GTP => riboflavin/FMN/FAD (M00125)
- Histidine biosynthesis, PRPP => histidine (M00026)
- Glyoxylate cycle (M00012)
- Ubiquinone biosynthesis, prokaryotes, chorismate (+ polyprenyl-PP) => ubiquinol (M00117)
- Pantothenate biosynthesis, valine/L-aspartate => pantothenate (M00119)
- Threonine biosynthesis, aspartate => homoserine => threonine (M00018)
- Heme biosynthesis, plants and bacteria, glutamate => heme (M00121)
- Leucine biosynthesis, 2-oxoisovalerate => 2-oxoisocaproate (M00432)
- dTDP-L-Rha biosynthesis, Glc-1P => dTDP-L-Rha (M00793)
- Ubiquinone biosynthesis, O2-independent, prokaryotes, chorismate (+ polyprenyl-PP) => ubiquinol (M00989)
